Biosynthesis of cofactors - Mucilaginibacter gotjawali
KEGG pathway mgot01240
Organism: Mucilaginibacter gotjawali (Prokaryotes > Bacteria > Bacteroidota > Mucilaginibacter)
The steps and any description are KEGG's general ones. This genome's genes are matched to them by orthology.
Class: Pathway map

Pyrimidine ribonucleotide biosynthesis, UMP => UDP/UTP,CDP/CTP (module M00052, complete in this genome)
(1) UMP <=> UDP. ATP + UMP <=> ADP + UDP (R00158, EC 2.7.4.22). Catalysed by uridylate kinase: pyrH (MgSA37_00636).
(2) UDP <=> UTP. ATP + UDP <=> ADP + UTP (R00156, EC 2.7.4.6). Catalysed by nucleoside-diphosphate kinase: ndk (MgSA37_00203).
(3) UTP => CTP. ATP + UTP + Ammonia <=> ADP + Orthophosphate + CTP (R00571, EC 6.3.4.2). Catalysed by CTP synthase: pyrG (MgSA37_03406). Alternatively: ATP + UTP + L-Glutamine + H2O <=> ADP + Orthophosphate + CTP + L-Glutamate (R00573, EC 6.3.4.2). Catalysed by CTP synthase: pyrG.
(4) CTP <=> CDP. ATP + CDP <=> ADP + CTP (R00570, EC 2.7.4.6). Catalysed by nucleoside-diphosphate kinase: ndk.

Coenzyme A biosynthesis, pantothenate => CoA (module M00120, complete in this genome)
(1) Pantothenate => D-4'-Phosphopantothenate. ATP + Pantothenate <=> ADP + D-4'-Phosphopantothenate (R03018, EC 2.7.1.33). Catalysed by type III pantothenate kinase: coaX (MgSA37_04365).
(2) D-4'-Phosphopantothenate => (R)-4'-Phosphopantothenoyl-L-cysteine. CTP + D-4'-Phosphopantothenate + L-Cysteine <=> CMP + Diphosphate + (R)-4'-Phosphopantothenoyl-L-cysteine (R04231, EC 6.3.2.5). Catalysed by phosphopantothenoylcysteine decarboxylase / phosphopantothenate---cysteine ligase: coaBC_1 (MgSA37_04278).
(3) (R)-4'-Phosphopantothenoyl-L-cysteine => Pantetheine 4'-phosphate. (R)-4'-Phosphopantothenoyl-L-cysteine <=> Pantetheine 4'-phosphate + CO2 (R03269, EC 4.1.1.36). Catalysed by phosphopantothenoylcysteine decarboxylase / phosphopantothenate---cysteine ligase: coaBC_1.
(4) Pantetheine 4'-phosphate => Dephospho-CoA. ATP + Pantetheine 4'-phosphate <=> Diphosphate + Dephospho-CoA (R03035, EC 2.7.7.3). Catalysed by pantetheine-phosphate adenylyltransferase: coaD (MgSA37_03197).
(5) Dephospho-CoA => CoA. ATP + Dephospho-CoA <=> ADP + CoA (R00130, EC 2.7.1.24). Catalysed by dephospho-CoA kinase: coaE (MgSA37_03469).

Biotin biosynthesis, pimeloyl-ACP/CoA => biotin (module M00123, complete in this genome)
(1) Pimeloyl-[acyl-carrier protein] => 8-Amino-7-oxononanoate. Pimeloyl-[acyl-carrier protein] + L-Alanine <=> 8-Amino-7-oxononanoate + Acyl-carrier protein + CO2 (R10124, EC 2.3.1.47). Catalysed by 8-amino-7-oxononanoate synthase: bioF_1 (MgSA37_02618), bioF_2 (MgSA37_02690).
(2) New starting compound: Pimeloyl-CoA => 8-Amino-7-oxononanoate. Pimeloyl-CoA + L-Alanine <=> 8-Amino-7-oxononanoate + CoA + CO2 (R03210, EC 2.3.1.47). Catalysed by 8-amino-7-oxononanoate synthase: bioF_1, bioF_2.
(3) 8-Amino-7-oxononanoate => 7,8-Diaminononanoate. S-Adenosyl-L-methionine + 8-Amino-7-oxononanoate <=> S-Adenosyl-4-methylthio-2-oxobutanoate + 7,8-Diaminononanoate (R03231, EC 2.6.1.62). Catalysed by adenosylmethionine---8-amino-7-oxononanoate aminotransferase: bioA (MgSA37_02624).
(4) 7,8-Diaminononanoate => Dethiobiotin. ATP + 7,8-Diaminononanoate + CO2 <=> ADP + Orthophosphate + Dethiobiotin (R03182, EC 6.3.3.3). Catalysed by dethiobiotin synthetase: bioD1 (MgSA37_02689).
(5) Dethiobiotin => Biotin. Dethiobiotin + Sulfur donor + 2 S-Adenosyl-L-methionine + 2 e- + 2 H+ <=> Biotin + 2 L-Methionine + 2 5'-Deoxyadenosine (R01078, EC 2.8.1.6). Catalysed by biotin synthase: bioB (MgSA37_02969).

Lipoic acid biosynthesis, plants and bacteria, octanoyl-ACP => dihydrolipoyl-E2/H (module M00881, complete in this genome)
(1) Octanoyl-[acp] => [Lipoyl-carrier protein E2]-N6-octanoyl-L-lysine. Octanoyl-[acp] + Lipoyl-carrier protein E2 <=> [Lipoyl-carrier protein E2]-N6-octanoyl-L-lysine + Acyl-carrier protein (R12427, EC 2.3.1.181). Catalysed by lipoyl(octanoyl) transferase: lipB (MgSA37_04302).
(2) [Lipoyl-carrier protein E2]-N6-octanoyl-L-lysine => Enzyme N6-(dihydrolipoyl)lysine. [Lipoyl-carrier protein E2]-N6-octanoyl-L-lysine + [Fe-S] cluster scaffold protein carrying a [4Fe-4S]2+ cluster + 2 S-Adenosyl-L-methionine + 2 Reduced [2Fe-2S] ferredoxin + 8 H+ <=> Enzyme N6-(dihydrolipoyl)lysine + [Fe-S] cluster scaffold protein + 2 Hydrogen sulfide + 4 Fe2+ + 2 L-Methionine + 2 5'-Deoxyadenosine + 2 Oxidized [2Fe-2S] ferredoxin (R12423, EC 2.8.1.8). Catalysed by lipoyl synthase: lipA (MgSA37_00224).
(3) From the substrate of step 1: Octanoyl-[acp] => [Glycine cleavage system H]-N6-octanoyl-L-lysine. Octanoyl-[acp] + Glycine cleavage system H <=> [Glycine cleavage system H]-N6-octanoyl-L-lysine + Acyl-carrier protein (R12428, EC 2.3.1.181). Catalysed by lipoyl(octanoyl) transferase: lipB.
(4) [Glycine cleavage system H]-N6-octanoyl-L-lysine => Dihydrolipoylprotein. [Glycine cleavage system H]-N6-octanoyl-L-lysine + [Fe-S] cluster scaffold protein carrying a [4Fe-4S]2+ cluster + 2 S-Adenosyl-L-methionine + 2 Reduced [2Fe-2S] ferredoxin + 8 H+ <=> Dihydrolipoylprotein + [Fe-S] cluster scaffold protein + 2 Hydrogen sulfide + 4 Fe2+ + 2 L-Methionine + 2 5'-Deoxyadenosine + 2 Oxidized [2Fe-2S] ferredoxin (R12424, EC 2.8.1.8). Catalysed by lipoyl synthase: lipA.

Riboflavin biosynthesis, plants and bacteria, GTP => riboflavin/FMN/FAD (module M00125, partly present)
(1) GTP => 2,5-Diamino-6-(5-phospho-D-ribosylamino)pyrimidin-4(3H)-one. GTP + 4 H2O <=> Formate + 2,5-Diamino-6-(5-phospho-D-ribosylamino)pyrimidin-4(3H)-one + 2 Orthophosphate (R00425, EC 3.5.4.25). Catalysed by 3,4-dihydroxy 2-butanone 4-phosphate synthase / GTP cyclohydrolase II: ribBA (MgSA37_00887).
(2) 2,5-Diamino-6-(5-phospho-D-ribosylamino)pyrimidin-4(3H)-one => 5-Amino-6-(5'-phosphoribosylamino)uracil. 2,5-Diamino-6-(5-phospho-D-ribosylamino)pyrimidin-4(3H)-one + H2O <=> 5-Amino-6-(5'-phosphoribosylamino)uracil + Ammonia (R03459, EC 3.5.4.26). Catalysed by diaminohydroxyphosphoribosylaminopyrimidine deaminase / 5-amino-6-(5-phosphoribosylamino)uracil reductase: ribD_2 (MgSA37_02951).
(3) 5-Amino-6-(5'-phosphoribosylamino)uracil => 5-Amino-6-(5'-phospho-D-ribitylamino)uracil. 5-Amino-6-(5'-phospho-D-ribitylamino)uracil + NADP+ <=> 5-Amino-6-(5'-phosphoribosylamino)uracil + NADPH + H+ (R03458, EC 1.1.1.193). Catalysed by diaminohydroxyphosphoribosylaminopyrimidine deaminase / 5-amino-6-(5-phosphoribosylamino)uracil reductase: ribD_2.
(4) 5-Amino-6-(5'-phospho-D-ribitylamino)uracil => 5-Amino-6-(1-D-ribitylamino)uracil. Reaction R07280. No gene is listed for this step.
(5) New starting compound: D-Ribulose 5-phosphate => L-3,4-Dihydroxybutan-2-one 4-phosphate. D-Ribulose 5-phosphate <=> L-3,4-Dihydroxybutan-2-one 4-phosphate + Formate (R07281, EC 4.1.99.12). Catalysed by 3,4-dihydroxy 2-butanone 4-phosphate synthase / GTP cyclohydrolase II: ribBA.
(6) 5-Amino-6-(1-D-ribitylamino)uracil + L-3,4-Dihydroxybutan-2-one 4-phosphate => 6,7-Dimethyl-8-(D-ribityl)lumazine. 5-Amino-6-(1-D-ribitylamino)uracil + L-3,4-Dihydroxybutan-2-one 4-phosphate <=> 6,7-Dimethyl-8-(D-ribityl)lumazine + 2 H2O + Orthophosphate (R04457, EC 2.5.1.78). Catalysed by 6,7-dimethyl-8-ribityllumazine synthase: ribH (MgSA37_00209).
(7) 6,7-Dimethyl-8-(D-ribityl)lumazine => Riboflavin. 2 6,7-Dimethyl-8-(D-ribityl)lumazine <=> Riboflavin + 5-Amino-6-(1-D-ribitylamino)uracil (R00066, EC 2.5.1.9). Catalysed by riboflavin synthase: ribE (MgSA37_02153).
(8) Riboflavin => FMN. ATP + Riboflavin <=> ADP + FMN (R00549, EC 2.7.1.26). Catalysed by riboflavin kinase / FMN adenylyltransferase: ribF (MgSA37_00269).
(9) FMN => FAD. ATP + FMN <=> Diphosphate + FAD (R00161, EC 2.7.7.2). Catalysed by riboflavin kinase / FMN adenylyltransferase: ribF.

Pimeloyl-ACP biosynthesis, BioC-BioH pathway, malonyl-ACP => pimeloyl-ACP (module M00572, partly present)
(1) Malonyl-[acyl-carrier protein] => Malonyl-[acp] methyl ester. Reaction R09543. No gene is listed for this step.
(2) Malonyl-[acp] methyl ester => 3-Ketoglutaryl-[acp] methyl ester. Malonyl-[acp] methyl ester + Malonyl-[acyl-carrier protein] <=> 3-Ketoglutaryl-[acp] methyl ester + CO2 + Acyl-carrier protein (R10115, EC 2.3.1.179, 2.3.1.41). Catalysed by 3-oxoacyl-[acyl-carrier-protein] synthase I: fabB (MgSA37_03135); 3-oxoacyl-[acyl-carrier-protein] synthase II: fabF_1 (MgSA37_00070), fabF_4 (MgSA37_02496).
(3) 3-Ketoglutaryl-[acp] methyl ester => 3-Hydroxyglutaryl-[acp] methyl ester. 3-Ketoglutaryl-[acp] methyl ester + NADPH + H+ <=> 3-Hydroxyglutaryl-[acp] methyl ester + NADP+ (R10116, EC 1.1.1.100). Catalysed by 3-oxoacyl-[acyl-carrier protein] reductase: gdhI (MgSA37_00659), fabG_1 (MgSA37_01651), fabG_2 (MgSA37_02476), fabG_5 (MgSA37_03132), fabG_7 (MgSA37_03963), fabG_8 (MgSA37_04104).
(4) 3-Hydroxyglutaryl-[acp] methyl ester => Enoylglutaryl-[acp] methyl ester. 3-Hydroxyglutaryl-[acp] methyl ester <=> Enoylglutaryl-[acp] methyl ester + H2O (R10117, EC 4.2.1.59). Catalysed by 3-hydroxyacyl-[acyl-carrier-protein] dehydratase: MgSA37_02482, MgSA37_02495.
(5) Enoylglutaryl-[acp] methyl ester => Glutaryl-[acp] methyl ester. Enoylglutaryl-[acp] methyl ester + NADPH + H+ <=> Glutaryl-[acp] methyl ester + NADP+ (R10118, EC 1.3.1.10). Catalysed by enoyl-[acyl-carrier protein] reductase I: fabI_1 (MgSA37_03136), fabI_2 (MgSA37_04287).
(6) Glutaryl-[acp] methyl ester => 3-Ketopimeloyl-[acp] methyl ester. Glutaryl-[acp] methyl ester + Malonyl-[acyl-carrier protein] <=> 3-Ketopimeloyl-[acp] methyl ester + CO2 + Acyl-carrier protein (R10119, EC 2.3.1.179, 2.3.1.41). Catalysed by 3-oxoacyl-[acyl-carrier-protein] synthase I: fabB; 3-oxoacyl-[acyl-carrier-protein] synthase II: fabF_1, fabF_4.
(7) 3-Ketopimeloyl-[acp] methyl ester => 3-Hydroxypimeloyl-[acp] methyl ester. 3-Ketopimeloyl-[acp] methyl ester + NADPH + H+ <=> 3-Hydroxypimeloyl-[acp] methyl ester + NADP+ (R10120, EC 1.1.1.100). Catalysed by 3-oxoacyl-[acyl-carrier protein] reductase: gdhI, fabG_1, fabG_2, fabG_5, fabG_7, fabG_8.
(8) 3-Hydroxypimeloyl-[acp] methyl ester => Enoylpimeloyl-[acp] methyl ester. 3-Hydroxypimeloyl-[acp] methyl ester <=> Enoylpimeloyl-[acp] methyl ester + H2O (R10121, EC 4.2.1.59). Catalysed by 3-hydroxyacyl-[acyl-carrier-protein] dehydratase: MgSA37_02482, MgSA37_02495.
(9) Enoylpimeloyl-[acp] methyl ester => Pimeloyl-[acyl-carrier protein] methyl ester. Enoylpimeloyl-[acp] methyl ester + NADPH + H+ <=> Pimeloyl-[acyl-carrier protein] methyl ester + NADP+ (R10122, EC 1.3.1.10). Catalysed by enoyl-[acyl-carrier protein] reductase I: fabI_1, fabI_2.
(10) Pimeloyl-[acyl-carrier protein] methyl ester => Pimeloyl-[acyl-carrier protein]. Reaction R09725. No gene is listed for this step.

Tetrahydrofolate biosynthesis, mediated by ribA and trpF, GTP => THF (module M00840, partly present)
(1) GTP => 2,5-Diamino-6-(5-phospho-D-ribosylamino)pyrimidin-4(3H)-one. Reaction R00425 (ribBA), as in step 1 of module M00125.
(2) 2,5-Diamino-6-(5-phospho-D-ribosylamino)pyrimidin-4(3H)-one => Dihydroneopterin phosphate. Reaction R11072. No gene is listed for this step.
(3) Dihydroneopterin phosphate => 7,8-Dihydroneopterin. Reaction R04621. No gene is listed for this step.
(4) 7,8-Dihydroneopterin => 6-(Hydroxymethyl)-7,8-dihydropterin. 7,8-Dihydroneopterin <=> Glycolaldehyde + 6-(Hydroxymethyl)-7,8-dihydropterin (R03504, EC 4.1.2.25). Catalysed by 7,8-dihydroneopterin aldolase/epimerase/oxygenase: folB (MgSA37_02706); dihydroneopterin aldolase / 2-amino-4-hydroxy-6-hydroxymethyldihydropteridine diphosphokinase: sulD (MgSA37_03414).
(5) 6-(Hydroxymethyl)-7,8-dihydropterin => 6-Hydroxymethyl-7,8-dihydropterin diphosphate. ATP + 6-(Hydroxymethyl)-7,8-dihydropterin <=> AMP + 6-Hydroxymethyl-7,8-dihydropterin diphosphate (R03503, EC 2.7.6.3). Catalysed by 2-amino-4-hydroxy-6-hydroxymethyldihydropteridine diphosphokinase: sulD.
(6) From the product of step 4: 6-(Hydroxymethyl)-7,8-dihydropterin => Dihydropteroate. 6-(Hydroxymethyl)-7,8-dihydropterin + 4-Aminobenzoate <=> Dihydropteroate + H2O (R03066, EC 2.5.1.15). Catalysed by dihydropteroate synthase: folP (MgSA37_01453).
(7) From the product of step 5: 6-Hydroxymethyl-7,8-dihydropterin diphosphate => Dihydropteroate. 6-Hydroxymethyl-7,8-dihydropterin diphosphate + 4-Aminobenzoate <=> Diphosphate + Dihydropteroate (R03067, EC 2.5.1.15). Catalysed by dihydropteroate synthase: folP.
(8) Dihydropteroate => Dihydrofolate. ATP + Dihydropteroate + L-Glutamate <=> ADP + Orthophosphate + Dihydrofolate (R02237, EC 6.3.2.12, 6.3.2.17). Catalysed by dihydrofolate synthase / folylpolyglutamate synthase: fgs (MgSA37_04158).
(9) Dihydrofolate <=> Tetrahydrofolate. Tetrahydrofolate + NAD+ <=> Dihydrofolate + NADH + H+ (R00936, EC 1.5.1.3). Catalysed by dihydrofolate reductase: dfrA (MgSA37_03451). Alternatively: Tetrahydrofolate + NADP+ <=> Dihydrofolate + NADPH + H+ (R00939, EC 1.5.1.3). Catalysed by dihydrofolate reductase: dfrA.

De novo pyrimidine biosynthesis, glutamine (+ PRPP) => UMP (module M00051, partly present)
(1) L-Glutamine => Carbamoyl phosphate. 2 ATP + L-Glutamine + HCO3- + H2O <=> 2 ADP + Orthophosphate + L-Glutamate + Carbamoyl phosphate (R00575, EC 6.3.5.5). Catalysed by carbamoyl-phosphate synthase small subunit: carA (MgSA37_04091).
(2) Carbamoyl phosphate => N-Carbamoyl-L-aspartate. Carbamoyl phosphate + L-Aspartate <=> Orthophosphate + N-Carbamoyl-L-aspartate (R01397, EC 2.1.3.2). Catalysed by aspartate carbamoyltransferase catalytic subunit: pyrB (MgSA37_01504).
(3) N-Carbamoyl-L-aspartate => (S)-Dihydroorotate. (S)-Dihydroorotate + H2O <=> N-Carbamoyl-L-aspartate (R01993, EC 3.5.2.3). Catalysed by dihydroorotase: allB (MgSA37_01770), pyrC (MgSA37_02296).
(4) (S)-Dihydroorotate => Orotate. (S)-Dihydroorotate + Quinone <=> Orotate + Hydroquinone (R01868, EC 1.3.5.2). Catalysed by dihydroorotate dehydrogenase: pyrD (MgSA37_03529).
(5) Orotate + 5-Phospho-alpha-D-ribose 1-diphosphate => Orotidine 5'-phosphate. Orotidine 5'-phosphate + Diphosphate <=> Orotate + 5-Phospho-alpha-D-ribose 1-diphosphate (R01870, EC 2.4.2.10). Catalysed by orotate phosphoribosyltransferase: pyrE (MgSA37_03199).
(6) Orotidine 5'-phosphate => UMP. Orotidine 5'-phosphate <=> UMP + CO2 (R00965, EC 4.1.1.23). Catalysed by orotidine-5'-phosphate decarboxylase: MgSA37_03409.

Menaquinone biosynthesis, futalosine pathway (module M00930, partly present)
(1) Chorismate => 3-[(1-Carboxyvinyl)oxy]benzoate. Chorismate <=> 3-[(1-Carboxyvinyl)oxy]benzoate + H2O (R10666, EC 4.2.1.151). Catalysed by chorismate dehydratase: mqnA (MgSA37_02946).
(2) 3-[(1-Carboxyvinyl)oxy]benzoate => 6-Amino-6-deoxyfutalosine. S-Adenosyl-L-methionine + 3-[(1-Carboxyvinyl)oxy]benzoate + H2O <=> 6-Amino-6-deoxyfutalosine + L-Methionine + HCO3- (R10667, EC 2.5.1.120). Catalysed by aminodeoxyfutalosine synthase: mqnE_2 (MgSA37_02948).
(3) 6-Amino-6-deoxyfutalosine => Futalosine. 6-Amino-6-deoxyfutalosine + H2O <=> Futalosine + Ammonia (R10695, EC 3.5.4.40). Catalysed by aminodeoxyfutalosine deaminase: MgSA37_04342.
(4) Futalosine => Dehypoxanthine futalosine. Reaction R08587. No gene is listed for this step.
(5) Dehypoxanthine futalosine => Cyclic dehypoxanthine futalosine. Dehypoxanthine futalosine + S-Adenosyl-L-methionine <=> Cyclic dehypoxanthine futalosine + 5'-Deoxyadenosine + L-Methionine (R08588, EC 1.21.98.1). Catalysed by cyclic dehypoxanthinyl futalosine synthase: mqnE_1 (MgSA37_02114).
(6) Cyclic dehypoxanthine futalosine => 1,4-Dihydroxy-6-naphthoate. Cyclic dehypoxanthine futalosine <=> 1,4-Dihydroxy-6-naphthoate + Glycerone (R08589, EC 4.1.99.29). Catalysed by 5,8-dihydroxy-2-naphthoate synthase: mqnD (MgSA37_00267).

Molybdenum cofactor biosynthesis, GTP => molybdenum cofactor (module M00880, partly present)
(1) GTP => (8S)-3',8-Cyclo-7,8-dihydroguanosine 5'-triphosphate. GTP + S-Adenosyl-L-methionine + Reduced acceptor <=> (8S)-3',8-Cyclo-7,8-dihydroguanosine 5'-triphosphate + 5'-Deoxyadenosine + L-Methionine + Acceptor (R09394, EC 4.1.99.22). Catalysed by GTP 3',8-cyclase: moaA (MgSA37_02328).
(2) (8S)-3',8-Cyclo-7,8-dihydroguanosine 5'-triphosphate => Precursor Z. (8S)-3',8-Cyclo-7,8-dihydroguanosine 5'-triphosphate + H2O <=> Precursor Z + Diphosphate (R11372, EC 4.6.1.17). Catalysed by cyclic pyranopterin monophosphate synthase: moaC (MgSA37_02330).
(3) Precursor Z => Molybdopterin. Precursor Z + 2 Thiocarboxy-[sulfur-carrier protein] <=> Molybdopterin + 2 Sulfur-carrier protein (R09395, EC 2.8.1.12). Catalysed by molybdopterin synthase catalytic subunit: moaE1 (MgSA37_02334).
(4) Molybdopterin => Adenylated molybdopterin. Reaction R09726. No gene is listed for this step.
(5) Adenylated molybdopterin => Molybdoenzyme molybdenum cofactor. Adenylated molybdopterin + Molybdate <=> Molybdoenzyme molybdenum cofactor + AMP + H2O (R09735, EC 2.10.1.1). Catalysed by molybdopterin molybdotransferase: moeA (MgSA37_02329).

Adenine ribonucleotide biosynthesis, IMP => ADP,ATP (module M00049, partly present)
(1) IMP => N6-(1,2-Dicarboxyethyl)-AMP. GTP + IMP + L-Aspartate <=> GDP + Orthophosphate + N6-(1,2-Dicarboxyethyl)-AMP (R01135, EC 6.3.4.4). Catalysed by adenylosuccinate synthase: purA (MgSA37_01326).
(2) N6-(1,2-Dicarboxyethyl)-AMP => AMP. N6-(1,2-Dicarboxyethyl)-AMP <=> Fumarate + AMP (R01083, EC 4.3.2.2). Catalysed by adenylosuccinate lyase: purB (MgSA37_02722).
(3) AMP => ADP. Reaction R00127 or R00333. No gene is listed for this step.
(4) ADP => ATP. ATP + NDP <=> ADP + Nucleoside triphosphate (R00331, EC 2.7.4.6). Catalysed by nucleoside-diphosphate kinase: ndk.

C1-unit interconversion, prokaryotes (module M00140, partly present)
(1) Tetrahydrofolate => 5,10-Methylenetetrahydrofolate. 5,10-Methylenetetrahydrofolate + Glycine + H2O <=> Tetrahydrofolate + L-Serine (R00945, EC 2.1.2.1). Catalysed by glycine hydroxymethyltransferase: glyA (MgSA37_04346).
(2) 5,10-Methylenetetrahydrofolate <=> 5,10-Methenyltetrahydrofolate. 5,10-Methylenetetrahydrofolate + NADP+ <=> 5,10-Methenyltetrahydrofolate + NADPH (R01220, EC 1.5.1.5). Catalysed by methylenetetrahydrofolate dehydrogenase (NADP+) / methenyltetrahydrofolate cyclohydrolase: folD (MgSA37_03001).
(3) 5,10-Methenyltetrahydrofolate <=> 10-Formyltetrahydrofolate. 5,10-Methenyltetrahydrofolate + H2O <=> 10-Formyltetrahydrofolate + H+ (R01655, EC 3.5.4.9). Catalysed by methylenetetrahydrofolate dehydrogenase (NADP+) / methenyltetrahydrofolate cyclohydrolase: folD.
(4) 10-Formyltetrahydrofolate => Tetrahydrofolate. Reaction R00943. No gene is listed for this step.

Further reactions
* Uroporphyrinogen III => Precorrin 2. 2 S-Adenosyl-L-methionine + Uroporphyrinogen III <=> 2 S-Adenosyl-L-homocysteine + Precorrin 2 (R03194, EC 2.1.1.107). Catalysed by uroporphyrin-III C-methyltransferase: sumT_1 (MgSA37_02809), sumT_2 (MgSA37_03905).
* Precorrin 2 => Sirohydrochlorin. Precorrin 2 + NAD+ <=> Sirohydrochlorin + NADH + H+ (R03947, EC 1.3.1.76). Catalysed by precorrin-2 dehydrogenase: cysG (MgSA37_02810).
* L-Glutamyl-tRNA(Glu) => (S)-4-Amino-5-oxopentanoate. L-Glutamyl-tRNA(Glu) + NADPH + H+ <=> (S)-4-Amino-5-oxopentanoate + tRNA(Glu) + NADP+ (R04109, EC 1.2.1.70). Catalysed by glutamyl-tRNA reductase: hemA_1 (MgSA37_00439), hemA_2 (MgSA37_02005), hemA_3 (MgSA37_03161).
* Coproporphyrinogen III => Protoporphyrinogen IX. Coproporphyrinogen III + Oxygen <=> Protoporphyrinogen IX + 2 CO2 + 2 H2O (R03220, EC 1.3.3.3). Catalysed by coproporphyrinogen III oxidase: hemF (MgSA37_02934).
* Coproporphyrinogen III => Protoporphyrinogen IX. Coproporphyrinogen III + 2 S-Adenosyl-L-methionine <=> Protoporphyrinogen IX + 2 CO2 + 2 L-Methionine + 2 5'-Deoxyadenosine (R06895, EC 1.3.98.3). Catalysed by oxygen-independent coproporphyrinogen III oxidase: hemN_1 (MgSA37_02020).
* Protoporphyrin => Heme. Protoporphyrin + Fe2+ <=> Heme + 2 H+ (R00310, EC 4.98.1.1). Catalysed by protoporphyrin/coproporphyrin ferrochelatase: hemH (MgSA37_00522).
* Demethylmenaquinol => Menaquinol. Demethylmenaquinol + S-Adenosyl-L-methionine <=> Menaquinol + S-Adenosyl-L-homocysteine (R09736, EC 2.1.1.163). Catalysed by demethylmenaquinone methyltransferase / 2-methoxy-6-polyprenyl-1,4-benzoquinol methylase: ubiE_3 (MgSA37_01283).
* 4-Hydroxybenzoate + all-trans-Polyprenyl diphosphate => 4-Hydroxy-3-polyprenylbenzoate. all-trans-Polyprenyl diphosphate + 4-Hydroxybenzoate <=> 4-Hydroxy-3-polyprenylbenzoate + Diphosphate (R05000, EC 2.5.1.39). Catalysed by 4-hydroxybenzoate polyprenyltransferase: ubiA (MgSA37_01237).
* 4-Hydroxy-3-polyprenylbenzoate => 2-Polyprenylphenol. 2-Polyprenylphenol + CO2 <=> 4-Hydroxy-3-polyprenylbenzoate (R04985, EC 4.1.1.98). Catalysed by 4-hydroxy-3-polyprenylbenzoate decarboxylase: MgSA37_04194; flavin prenyltransferase: MgSA37_02716.
* 2-Methoxy-6-all-trans-polyprenyl-1,4-benzoquinol => 5-Methoxy-2-methyl-3-(all-trans-polyprenyl)benzene-1,4-diol. S-Adenosyl-L-methionine + 2-Methoxy-6-all-trans-polyprenyl-1,4-benzoquinol <=> S-Adenosyl-L-homocysteine + 5-Methoxy-2-methyl-3-(all-trans-polyprenyl)benzene-1,4-diol (R09737, EC 2.1.1.201). Catalysed by demethylmenaquinone methyltransferase / 2-methoxy-6-polyprenyl-1,4-benzoquinol methylase: ubiE_3.
* Cob(II)yrinate a,c diamide => Adenosyl cobyrinate a,c diamide. 2 ATP + 2 Cob(II)yrinate a,c diamide + [Reduced NADPH---hemoprotein reductase] <=> 2 Triphosphate + 2 Adenosyl cobyrinate a,c diamide + [Oxidized NADPH---hemoprotein reductase] (R12184, EC 2.5.1.17). Catalysed by cob(I)alamin adenosyltransferase: yvqK (MgSA37_03392).
* Coproporphyrin III => Fe-coproporphyrin III. Fe-coproporphyrin III + 2 H+ <=> Coproporphyrin III + Fe2+ (R11329, EC 4.99.1.9). Catalysed by protoporphyrin/coproporphyrin ferrochelatase: hemH.
* L-Tryptophan => L-Formylkynurenine. L-Tryptophan + Oxygen <=> L-Formylkynurenine (R00678, EC 1.13.11.11). Catalysed by tryptophan 2,3-dioxygenase: kynA (MgSA37_00387).
* 3-Hydroxy-L-kynurenine => 3-Hydroxyanthranilate. 3-Hydroxy-L-kynurenine + H2O <=> 3-Hydroxyanthranilate + L-Alanine (R02668, EC 3.7.1.3). Catalysed by kynureninase: kynU (MgSA37_02744).
* Quinolinate => Nicotinate D-ribonucleotide. Nicotinate D-ribonucleotide + Diphosphate + CO2 <=> Quinolinate + 5-Phospho-alpha-D-ribose 1-diphosphate (R03348, EC 2.4.2.19). Catalysed by nicotinate-nucleotide pyrophosphorylase (carboxylating): nadC (MgSA37_01330).
* D-Fructose 6-phosphate => D-Mannose 6-phosphate. D-Mannose 6-phosphate <=> D-Fructose 6-phosphate (R00772, EC 5.3.1.8). Catalysed by mannose-6-phosphate isomerase: yvyI (MgSA37_01086), gmuF (MgSA37_03660).
* UDP-glucose => UDP-glucuronate. UDP-glucose + H2O + 2 NAD+ <=> UDP-glucuronate + 2 NADH + 2 H+ (R00286, EC 1.1.1.22). Catalysed by UDPglucose 6-dehydrogenase: tuaD (MgSA37_00526).
* L-Gulonate => L-Gulono-1,4-lactone. L-Gulono-1,4-lactone + H2O <=> L-Gulonate (R02933, EC 3.1.1.17). Catalysed by gluconolactonase: gnl (MgSA37_03159).
* 2-Oxo-3-hydroxy-4-phosphobutanoate <=> O-Phospho-4-hydroxy-L-threonine. O-Phospho-4-hydroxy-L-threonine + 2-Oxoglutarate <=> 2-Oxo-3-hydroxy-4-phosphobutanoate + L-Glutamate (R05085, EC 2.6.1.52). Catalysed by phosphoserine aminotransferase: serC_1 (MgSA37_02253), serC_2 (MgSA37_03006).
* 3-Amino-2-oxopropyl phosphate => Pyridoxine phosphate. 3-Amino-2-oxopropyl phosphate + 1-Deoxy-D-xylulose 5-phosphate <=> Pyridoxine phosphate + Orthophosphate + 2 H2O (R05838, EC 2.6.99.2). Catalysed by pyridoxine 5-phosphate synthase: pdxJ (MgSA37_04490).
* Pyridoxine phosphate => Pyridoxal phosphate. Pyridoxine phosphate + Oxygen <=> Hydrogen peroxide + Pyridoxal phosphate (R00278, EC 1.4.3.5). Catalysed by pyridoxamine 5'-phosphate oxidase: pdxH (MgSA37_02126).
* 3-Methyl-2-oxobutanoic acid => 2-Dehydropantoate. 5,10-Methylenetetrahydrofolate + 3-Methyl-2-oxobutanoic acid + H2O <=> Tetrahydrofolate + 2-Dehydropantoate (R01226, EC 2.1.2.11). Catalysed by 3-methyl-2-oxobutanoate hydroxymethyltransferase: panB (MgSA37_04092).
* Phosphoenolpyruvate => (2R)-O-Phospho-3-sulfolactate. (2R)-O-Phospho-3-sulfolactate <=> Sulfite + Phosphoenolpyruvate (R07476, EC 4.4.1.19). Catalysed by phosphosulfolactate synthase: yitD (MgSA37_00444).
* (2R)-O-Phospho-3-sulfolactate => (2R)-3-Sulfolactate. (2R)-O-Phospho-3-sulfolactate + H2O <=> (2R)-3-Sulfolactate + Orthophosphate (R05789, EC 3.1.3.71). Catalysed by 2-phosphosulfolactate phosphatase: comB (MgSA37_01398).
* L-Valine <=> 3-Methyl-2-oxobutanoic acid. L-Valine + 2-Oxoglutarate <=> 3-Methyl-2-oxobutanoic acid + L-Glutamate (R01214, EC 2.6.1.42). Catalysed by branched-chain amino acid aminotransferase: ilvK (MgSA37_00383), pabC (MgSA37_01361).
* 8-Amino-7-(carboxyamino)nonanoate => Dethiobiotin. 8-Amino-7-(carboxyamino)nonanoate + ATP <=> Dethiobiotin + ADP + Orthophosphate (R12934, EC 6.3.3.3). Catalysed by dethiobiotin synthetase: bioD1.
* Chorismate => 4-Amino-4-deoxychorismate. Chorismate + L-Glutamine <=> 4-Amino-4-deoxychorismate + L-Glutamate (R01716, EC 2.6.1.85). Catalysed by para-aminobenzoate synthetase component I: pabB (MgSA37_01327).
* Phylloquinone => Phylloquinol. Phylloquinone + NADH + H+ <=> Phylloquinol + NAD+ (R03816, EC 1.6.5.2). Catalysed by NAD(P)H dehydrogenase (quinone): MgSA37_02557.
* Heme O => Heme A. Heme O + H2O + 2 Acceptor <=> Heme A + 2 Reduced acceptor (R07412, EC 1.17.99.9). Catalysed by heme a synthase: ctaA_1 (MgSA37_01425).
* GTP => 7,8-Dihydroneopterin 3'-triphosphate. GTP + H2O <=> 7,8-Dihydroneopterin 3'-triphosphate + Formate (R00424, EC 3.5.4.16). Catalysed by GTP cyclohydrolase IA: folE_1 (MgSA37_00265), folE_2 (MgSA37_01909).
* 7,8-Dihydroneopterin 3'-triphosphate => 6-Pyruvoyltetrahydropterin. 7,8-Dihydroneopterin 3'-triphosphate <=> 6-Pyruvoyltetrahydropterin + Triphosphate (R04286, EC 4.2.3.12). Catalysed by 6-pyruvoyltetrahydropterin/6-carboxytetrahydropterin synthase: MgSA37_00266.
* Menaquinone => Menaquinol. Menaquinone + H+ + NADH <=> Menaquinol + NAD+ (R02964, EC 1.6.5.2). Catalysed by NAD(P)H dehydrogenase (quinone): MgSA37_02557.
* NAD+ => NADP+. ATP + NAD+ <=> ADP + NADP+ (R00104, EC 2.7.1.23). Catalysed by NAD+ kinase: ppnK (MgSA37_01290).
* Dihydrofolate <=> Folate. Dihydrofolate + NAD+ <=> Folate + NADH + H+ (R02235, EC 1.5.1.3). Catalysed by dihydrofolate reductase: dfrA.
* Folate => Tetrahydrofolate. Tetrahydrofolate + 2 NAD+ <=> Folate + 2 NADH + 2 H+ (R00937, EC 1.5.1.3). Catalysed by dihydrofolate reductase: dfrA.
* Tetrahydrofolate <=> THF-L-glutamate. ATP + Tetrahydrofolate + L-Glutamate <=> ADP + Orthophosphate + THF-L-glutamate (R00942, EC 6.3.2.17). Catalysed by dihydrofolate synthase / folylpolyglutamate synthase: fgs.
* Folate => Tetrahydrofolate. Tetrahydrofolate + 2 NADP+ <=> Folate + 2 NADPH + 2 H+ (R00940, EC 1.5.1.3). Catalysed by dihydrofolate reductase: dfrA.
* Dihydrofolate <=> Folate. Dihydrofolate + NADP+ <=> Folate + NADPH + H+ (R02236, EC 1.5.1.3). Catalysed by dihydrofolate reductase: dfrA.
* Enzyme N6-(dihydrolipoyl)lysine <=> Enzyme N6-(lipoyl)lysine. Enzyme N6-(dihydrolipoyl)lysine + NAD+ <=> Enzyme N6-(lipoyl)lysine + NADH + H+ (R07618, EC 1.8.1.4). Catalysed by dihydrolipoyl dehydrogenase: lpd (MgSA37_01859).
* L-Methionine => S-Adenosyl-L-methionine. Orthophosphate + Diphosphate + S-Adenosyl-L-methionine <=> ATP + L-Methionine + H2O (R00177, EC 2.5.1.6). Catalysed by S-adenosylmethionine synthetase: metK (MgSA37_04402).
* Cob(I)alamin => Cobamide coenzyme. ATP + Cob(I)alamin <=> Triphosphate + Cobamide coenzyme (R01492, EC 2.5.1.17). Catalysed by cob(I)alamin adenosyltransferase: yvqK.
* 3-(4-Hydroxyphenyl)pyruvate => Homogentisate. 3-(4-Hydroxyphenyl)pyruvate + Oxygen <=> Homogentisate + CO2 (R02521, EC 1.13.11.27). Catalysed by 4-hydroxyphenylpyruvate dioxygenase: hpd (MgSA37_01417).
* L-Cysteine => [Enzyme]-S-sulfanylcysteine. [Enzyme]-cysteine + L-Cysteine <=> [Enzyme]-S-sulfanylcysteine + L-Alanine (R07460, EC 2.8.1.7). Catalysed by cysteine desulfurase: iscS_1 (MgSA37_02098), iscS_2 (MgSA37_03464).
* 7,8-Dihydrobiopterin => Tetrahydrobiopterin. Tetrahydrobiopterin + NADP+ <=> 7,8-Dihydrobiopterin + NADPH + H+ (R11765, EC 1.5.1.3). Catalysed by dihydrofolate reductase: dfrA.
* THF-polyglutamate <=> THF-polyglutamate. ATP + THF-polyglutamate(n) + L-Glutamate <=> ADP + Orthophosphate + THF-polyglutamate(n+1) (R04241, EC 6.3.2.17). Catalysed by dihydrofolate synthase / folylpolyglutamate synthase: fgs.

Modules complete in this genome
* Pyrimidine ribonucleotide biosynthesis, UMP => UDP/UTP,CDP/CTP (M00052)
* Coenzyme A biosynthesis, pantothenate => CoA (M00120)
* Biotin biosynthesis, pimeloyl-ACP/CoA => biotin (M00123)
* Lipoic acid biosynthesis, plants and bacteria, octanoyl-ACP => dihydrolipoyl-E2/H (M00881)
